D-Glutamine and D-glutamate metabolism in Streptococcus agalactiae CNCTC 10/84
Subsystem of 1427374.3 (emmamglass/PATHGENN), a genome-scale metabolic model of Streptococcus agalactiae CNCTC 10/84. It holds 3 reactions and 4 genes.
The model file names no subsystems; reactions are grouped by the subsystem or pathway that their identifiers have in BiGG, VMH, KEGG or MetaCyc, so a group may be only a fragment of its pathway.
Identifiers like san:gbs1649 are KEGG genes, often of other species, which seem to stand in for this genome's matching genes.

reaction | equation | compartment | EC | gene rule | PMID
Glutamate Racemase | L-Glutamate <=> D-Glutamate | cytosol | 5.1.1.3 | san:gbs1649 | -
UDP-N-acetylmuramoyl-L-alanine:D-glutamate ligase(ADP-forming) | UDP-N-acetylmuramoyl-L-alanine + ATP + D-Glutamate => UDP-N-acetylmuramoyl-L-alanyl-D-glutamate + ADP + Phosphate + H+ | cytosol | 6.3.2.9 | sgc:A964_0505 | -
UDP-N-acetylmuramate:L-alanine ligase (ADP-forming) | UDP-MurNAc + ATP + L-Alanine => UDP-N-acetylmuramoyl-L-alanine + ADP + Phosphate + H+ | cytosol | 6.3.2.8 | sak:SAK_1630 or metz:METMT2_0819 | -